One subsystem of E. coli iJR904 (bioasp/meneco-pp), a genome-scale metabolic model of an organism or community that the file does not name: 13 reactions.
The model file names no subsystems; reactions are grouped by the subsystem or pathway that their identifiers have in BiGG, VMH, KEGG or MetaCyc, so a group may be only a fragment of its pathway.

1. Adenylosuccinate lyase, EC 4.3.2.2
   (S)-2-[5-Amino-1-(5-phospho-D-ribosyl)imidazole-4-carboxamido]succinate ⇌ 5-Amino-1-(5-Phospho-D-ribosyl)imidazole-4-carboxamide + Fumarate  (cytosol)

2. Phosphoribosylaminoimidazolecarboxamide formyltransferase, EC 2.1.2.3
   10-Formyltetrahydrofolate + 5-Amino-1-(5-Phospho-D-ribosyl)imidazole-4-carboxamide ⇌ 5,6,7,8-Tetrahydrofolate + 5-Formamido-1-(5-phospho-D-ribosyl)imidazole-4-carboxamide  (cytosol)

3. Adenylosuccinate synthase, EC 6.3.4.4
   asp-L + GTP C10H12N5O14P3 + IMP C10H11N4O8P → 2 H+ + Phosphate + N6-(1,2-Dicarboxyethyl)-AMP + GDP C10H12N5O11P2  (cytosol)

4. Phosphoribosylaminoimidazole carboxylase, EC 6.3.4.18
   5-amino-1-(5-phospho-D-ribosyl)imidazole + ATP C10H12N5O13P3 + Bicarbonate → ADP C10H12N5O10P2 + H+ + Phosphate + 5-phosphoribosyl-5-carboxyaminoimidazole  (cytosol)

5. CTP synthase (glutamine), EC 6.3.4.2
   ATP C10H12N5O13P3 + gln-L + H2O + UTP C9H11N2O15P3 → ADP C10H12N5O10P2 + 2 H+ + glu-L + CTP C9H12N3O14P3 + Phosphate  (cytosol)

6. Dihydoorotic acid dehydrogenase (quinone8)
   (S)-Dihydroorotate + Ubiquinone-8 → Orotate C5H3N2O4 + Ubiquinol-8  (cytosol)

7. Orotate phosphoribosyltransferase, EC 2.4.2.10
   Orotidine 5'-phosphate + Diphosphate ⇌ Orotate C5H3N2O4 + 5-Phospho-alpha-D-ribose 1-diphosphate  (cytosol)

8. Glutamine phosphoribosyldiphosphate amidotransferase, EC 2.4.2.14
   gln-L + H2O + 5-Phospho-alpha-D-ribose 1-diphosphate → glu-L + Diphosphate + 5-Phospho-beta-D-ribosylamine  (cytosol)

9. Phosphoribosylglycinamide synthase, EC 6.3.4.13
   ATP C10H12N5O13P3 + Glycine + 5-Phospho-beta-D-ribosylamine ⇌ ADP C10H12N5O10P2 + H+ + N1-(5-Phospho-D-ribosyl)glycinamide + Phosphate  (cytosol)

10. Dihydroorotic acid (menaquinone-8)
   (S)-Dihydroorotate + Menaquinone 8 → Menaquinol 8 + Orotate C5H3N2O4  (cytosol)

11. Dihydroorotase, EC 3.5.2.3
   (S)-Dihydroorotate + H2O ⇌ H+ + N-Carbamoyl-L-aspartate  (cytosol)

12. Orotidine-5'-phosphate decarboxylase, EC 4.1.1.23
   H+ + Orotidine 5'-phosphate → CO2 + UMP C9H11N2O9P  (cytosol)

13. Phosphoribosylformylglycinamidine synthase, EC 6.3.5.3
   ATP C10H12N5O13P3 + N2-Formyl-N1-(5-phospho-D-ribosyl)glycinamide + gln-L + H2O → ADP C10H12N5O10P2 + H+ + glu-L + Phosphate + 2-(Formamido)-N1-(5-phospho-D-ribosyl)acetamidine  (cytosol)

Subsystem: Purine and Pyrimidine Biosynthesis